One subsystem of Hyphomicrobium-nitrativorans (paromita98/RECONSTRUCTION-OF-GENOME-SCALE-METABOLIC-MODEL), a genome-scale metabolic model of Hyphomicrobium nitrativorans: 4 reactions and 4 genes.

1. ATP phosphohydrolase (protein-secreting), EC 7.1.2.2, 3.6.3.14
   H2O + ATP → H+ + ADP + Phosphate  (cytosol)
   Genes: NC_022997_1_518634_520154 or NC_022997_1_2006866_2005238 or NC_022997_1_491681_490935 or NC_022997_1_75925_74909
   KEGG R00086; MetaNetX MNXR96131

2. UDP-N-acetyl-D-glucosamine 2-epimerase, EC 5.1.3.14
   H2O + UDP-N-acetylglucosamine → UDP + N-Acetyl-D-mannosamine  (cytosol)
   KEGG R00414; MetaNetX MNXR105025

3. UDP-N-acetyl-D-glucosamine 2-epimerase, EC 5.1.3.14
   UDP-N-acetylglucosamine ⇌ UDP-N-acetyl-D-mannosamine  (cytosol)
   MetaNetX MNXR105024

4. N-acetyl-D-mannosamine N-acetylmannosaminohydrolase, EC 5.1.3.14
   H2O + UDP-N-acetyl-D-mannosamine → UDP + N-Acetyl-D-mannosamine  (cytosol)
   MetaNetX MNXR107680

Subsystem: poly(3-O-beta-D-glucopyranosyl-N-acetylgalactosamine 1-phosphate) wall teichoic acid biosynthesis